One subsystem of Generated by homology with MetaCyc database (JunGeng/Microbiota-D3), a genome-scale metabolic model of Roseburia hominis: 3 reactions and 2 genes.

- GTP + 3 H2O -> 2,5-diamino-6-(5-phospho-D-ribosylamino)pyrimidin-4(3H)-one + formate + diphosphate + 2 H+ in the system. GTP cyclohydrolase II (EC 3.5.4.25), encoded by WP_014081336.1.
- 2,5-diamino-6-(5-phospho-D-ribosylamino)pyrimidin-4(3H)-one + H+ + H2O -> ammonium + 5-amino-6-(5-phospho-D-ribosylamino)uracil in the system. diaminohydroxyphosphoribosylaminopyrimidine deaminase (EC 3.5.4.26), encoded by WP_014081338.1.
- 5-amino-6-(5-phospho-D-ribosylamino)uracil + NADPH + H+ -> 5-amino-6-(5-phospho-D-ribitylamino)uracil + NADP+ in the system. 5-amino-6-(5-phosphoribosylamino)uracil reductase (EC 1.1.1.193), encoded by WP_014081338.1.

Subsystem: toxoflavin biosynthesis